AGORA2 Streptococcus mutans TCI 78: genome-scale metabolic model of Streptococcus mutans TCI 78 (version 2.01)
AGORA2 reconstructs the metabolism of human-associated microbes: drafts from KBase/ModelSEED refined with the DEMETER pipeline (Heinken et al. 2023, PMID 36658342).

The model has 1385 reactions, 1350 metabolites and 812 genes. Metabolites by compartment: cytosol 1194, extracellular space 156.

Subsystems (reactions, genes):
- Exchange/demand reaction: 168, 119
- Transport, extracellular: 146, 93
- Glycerophospholipid metabolism: 128, 37
- Fatty acid synthesis: 116, 7
- Cell wall biosynthesis: 60, 32
- Nucleotide interconversion: 49, 49
- Glycolysis/gluconeogenesis: 32, 54
- Folate metabolism: 27, 25
- Xenobiotics metabolism: 27, 17
- Valine, leucine, and isoleucine metabolism: 26, 23
- Methionine and cysteine metabolism: 25, 27
- Arginine and proline metabolism: 23, 27
- Pyrimidine synthesis: 23, 30
- Starch and sucrose metabolism: 19, 12
- Ubiquinone and other terpenoid-quinone biosynthesis: 18, 0
- Peptide metabolism: 18, 3
- Purine catabolism: 17, 21
- Pyruvate metabolism: 17, 28
- Tryptophan metabolism: 15, 14
- Flavonoid, isoflavonoid, and polyphenol metabolism: 15, 12
- Histidine metabolism: 15, 25
- Pyrimidine catabolism: 14, 16
- Pentose phosphate pathway: 14, 19
- Fructose and mannose metabolism: 14, 25
- NAD metabolism: 14, 17
- Vitamin B12 metabolism: 13, 3
- Glycine, serine, alanine, and threonine metabolism: 13, 24
- Aminosugar metabolism: 12, 20
- Reactions with no subsystem: 12, 14
- Phenylalanine metabolism: 12, 21
- CoA synthesis: 11, 12
- Galactose metabolism: 11, 18
- Plant polysaccharide degradation: 11, 6
- Pentose and glucuronate interconversions: 11, 16
- Fatty acid oxidation: 11, 11
- Citric acid cycle: 11, 13
- Lysine metabolism: 10, 10
- Purine synthesis: 10, 15
- Propanoate metabolism: 9, 15
- Vitamin B6 metabolism: 8, 9
- Alanine and aspartate metabolism: 8, 13
- Urea cycle: 7, 8
- Sulfur metabolism: 7, 10
- Miscellaneous: 7, 11
- Heme synthesis: 7, 2
- Squalene and cholesterol synthesis: 7, 15
- Terpenoid backbone biosynthesis: 6, 3
- Vitamin B2 metabolism: 6, 12
- Glutamate metabolism: 6, 11
- Inositol phosphate metabolism: 6, 6
- Tyrosine metabolism: 5, 12
- Beta-alanine metabolism: 5, 9
- Butanoate metabolism: 5, 9
- Glutathione metabolism: 5, 8
- N-glycan degradation: 5, 3
- O-glycan degradation: 5, 2
- Thiamine metabolism: 5, 9
- Nucleotide salvage pathway: 4, 7
- Drug metabolism: 4, 2
- Nucleotide sugar metabolism: 4, 8
- Cholesterol metabolism: 4, 3
- Lipopolysaccharide biosynthesis: 4, 6
- Vitamin A metabolism: 4, 5
- Unassigned: 4, 9
- Sphingolipid metabolism: 3, 1
- Ascorbate and aldarate metabolism: 3, 4
- Tetrahydrobiopterin metabolism: 3, 3
- Glyoxylate and dicarboxylate metabolism: 3, 3
- Benzoate degradation: 2, 3
- Aminobenzoate degradation: 2, 2
- Biotin metabolism: 2, 5
- Atrazine degradation: 2, 2
- C5-branched dibasic acid metabolism: 2, 3
- Methane metabolism: 2, 2
- Bile acid metabolism: 2, 3
- tRNA Charging: 2, 1
- Histone phosphorylation: 2, 5
- Limonene and pinene degradation: 2, 2
- ROS detoxification: 2, 3
- Taurine and hypotaurine metabolism: 2, 2
- Carbon fixation pathways in prokaryotes: 1, 1
- Steroid metabolism: 1, 1
- Toluene degradation: 1, 1
- Geraniol degradation: 1, 2
- Biosynthesis of siderophore group nonribosomal peptides: 1, 1
- Primary amine metabolism: 1, 2
- Cyanoamino acid metabolism: 1, 2
- Oxidative phosphorylation: 1, 2
- Lipoate metabolism: 1, 1
- Carbon fixation in photosynthetic organisms: 1, 1
- Selenoamino acid metabolism: 1, 1
- Others: 1, 3
- CoA catabolism: 1, 1
- Bile acid synthesis: 1, 2